AGORA2 Escherichia coli PA28: Sulfur metabolism
Organism: Escherichia coli PA28
7 reactions and 9 genes.

- ATP + GTP + H2O + sulfate → 5-adenylyl sulfate(2-) + GDP + phosphate + Diphosphate in the cytosol. Sulfate adenyltransferase (EC 2.7.7.4), encoded by ECPA28_RS08265 and ECPA28_RS08260.
- 2-Oxoglutarate + O2 + Taurine → Aminoacetaldehyde + CO2 + H+ + Sulfite + Succinate in the cytosol. Taurine dioxygenase (EC 1.14.11.17), encoded by ECPA28_RS22660.
- 5 H+ + 3 NADPH + Sulfite → 3 H2O + Hydrogen sulfide + 3 NADP+ in the cytosol. sulfite reductase (NADPH2) (EC 1.8.1.2), encoded by 1005501.3.3552_14.peg or 1005501.3.3553_15.peg.
- hydrogen cyanide + thiosulfate(2-) ⇌ H+ + Sulfite + thiocyanate in the cytosol. Thiosulfate Sulfurtransferase (EC 2.8.1.1), encoded by ECPA28_RS05030.
- Reduced FMN + O2 + Taurine → Aminoacetaldehyde + FMN + H2O + H+ + Sulfite in the cytosol. FMN-dependent monooxygenase taurine, encoded by ECPA28_RS19735.
- H2O + Phosphoadenosine phosphosulfate + Reduced thioredoxin → AMP + 2 H+ + phosphate + Sulfite + Oxidized thioredoxin in the cytosol. AMP,sulfite:thioredoxin-disulfide oxidoreductase(adenosine-5-phosphosulfate-forming) (EC 1.8.4.10), encoded by unknown gene and ECPA28_RS08210.
- H+ + NADPH + Oxidized thioredoxin ⇌ NADP+ + Reduced thioredoxin in the cytosol. Thioredoxin reductase (EC 1.8.1.9), encoded by ECPA28_RS19960.

Genes: ECPA28_RS08210, ECPA28_RS08265, ECPA28_RS08260, 1005501.3.3552_14.peg, 1005501.3.3553_15.peg, ECPA28_RS22660, ECPA28_RS19735, ECPA28_RS05030, ECPA28_RS19960